# Cardiolipin Biosynthesis CL(18:4(6Z,9Z,12Z,15Z)/18:2(9Z,12Z)/18:1(9Z)/20:4(5Z,8Z,11Z,14Z)) (SMP0660475)

Organism: Rattus norvegicus
Category: Metabolite Pathway / Metabolic

## Description
Cardiolipin (CL) is an important component of the inner mitochondrial membrane where it constitutes about 20% of the total lipid composition. It is essential for the optimal function of numerous enzymes that are involved in mitochondrial energy metabolism (Wikipedia). Cardiolipin biosynthesis occurs mainly in the mitochondria, but there also exists an alternative synthesis route for CDP-diacylglycerol that takes place in the endoplasmic reticulum. This second route may supplement this pathway. All membrane-localized enzymes are coloured dark green in the image. First, dihydroxyacetone phosphate (or glycerone phosphate) from glycolysis is used by the cytosolic enzyme glycerol-3-phosphate dehydrogenase [NAD(+)] to synthesize sn-glycerol 3-phosphate. Second, the mitochondrial outer membrane enzyme glycerol-3-phosphate acyltransferase esterifies an acyl-group to the sn-1 position of sn-glycerol 3-phosphate to form 1-acyl-sn-glycerol 3-phosphate (lysophosphatidic acid or LPA). Third, the enzyme 1-acyl-sn-glycerol-3-phosphate acyltransferase converts LPA into phosphatidic acid (PA or 1,2-diacyl-sn-glycerol 3-phosphate) by esterifying an acyl-group to the sn-2 position of the glycerol backbone. PA is then transferred to the inner mitochondrial membrane to continue cardiolipin synthesis. Fourth, magnesium-dependent phosphatidate cytidylyltransferase catalyzes the conversion of PA into CDP-diacylglycerol. Fifth, CDP-diacylglycerol--glycerol-3-phosphate 3-phosphatidyltransferase synthesizes phosphatidylglycerophosphate (PGP). Sixth, phosphatidylglycerophosphatase and protein-tyrosine phosphatase dephosphorylates PGP to form phosphatidylglycerol (PG). Last, cardiolipin synthase catalyzes the synthesis of cardiolipin by transferring a phosphatidyl group from a second CDP-diacylglycerol to PG. It requires a divalent metal cation cofactor.

## References
PMID 15057822, PMID 22673903, PMID 15489334, PMID 15632090